Generated by homology with MetaCyc database (JunGeng/Microbiota-D3): fatty acid biosynthesis initiation I
Organism: Streptococcus gallolyticus subsp. gallolyticus DSM 16831
3 reactions and 4 genes.

reaction | equation | compartment | EC | gene rule | PMID
RXN0-5055: acetyl-CoA carboxyltransferase;acetyl-CoA carboxylase;acetyl-CoA carboxytransferase;acetyl/propionyl-coa carboxylase alpha chain;Biotin carboxylase;acetyl CoA carboxytransferase | acetyl-CoA + a [BCCP dimer]-N6-carboxybiotinyl-L-lysine => malonyl-CoA + a [BCCP dimer]-N6-biotinyl-L-lysine | system | 2.1.3.15 | FOC63_RS05720 [WP_009853422.1] or WP_077496218.1 | -
MALONYL-COA-ACP-TRANSACYL-RXN: malonyl CoA-acyl carrier protein transacylase;[acyl-carrier-protein] S-malonyltransferase;[acp] S-malonyltransferase;malonyl-CoA:ACP transacylase;[acyl-carrier protein] S-malonyltransferase;malonyl CoA-acyl carrier protein transacylase, mitochondrial;malonyl-CoA:[acyl-carrier protein] S-malonyltransferase | Acyl carrier protein + malonyl-CoA => CoA + Malonyl-acyl-carrierprotein- | system | 2.3.1.86, 2.3.1.85, 2.3.1.39 | fabD [WP_009853415.1] | -
2.3.1.180-RXN: acetoacyl-[acp] synthase;beta-ketoacyl-ACP synthase;beta-ketoacyl-[acp] synthase;beta-ketoacyl-[acyl-carrier-protein] synthase | acetyl-CoA + Malonyl-acyl-carrierprotein- + H+ => Acetoacetyl-ACP + CO2 + CoA | system | 2.3.1.180 | WP_077496216.1 | -

Genes: FOC63_RS05720, WP_077496218.1, fabD, WP_077496216.1